Cardiolipin Biosynthesis CL(10:0/14:0/i-18:0/19:0) (SMP0177747, PW179439)

Organism: Homo sapiens
Category: Metabolic

Summary
Cardiolipin (CL) is an important component of the inner mitochondrial membrane where it constitutes about 20% of the total lipid composition. It is essential for the optimal function of numerous enzymes that are involved in mitochondrial energy metabolism (Wikipedia). Cardiolipin biosynthesis occurs mainly in the mitochondria, but there also exists an alternative synthesis route for CDP-diacylglycerol that takes place in the endoplasmic reticulum. This second route may supplement this pathway. All membrane-localized enzymes are coloured dark green in the image. First, dihydroxyacetone phosphate (or glycerone phosphate) from glycolysis is used by the cytosolic enzyme glycerol-3-phosphate dehydrogenase [NAD(+)] to synthesize sn-glycerol 3-phosphate. Second, the mitochondrial outer membrane enzyme glycerol-3-phosphate acyltransferase esterifies an acyl-group to the sn-1 position of sn-glycerol 3-phosphate to form 1-acyl-sn-glycerol 3-phosphate (lysophosphatidic acid or LPA). Third, the enzyme 1-acyl-sn-glycerol-3-phosphate acyltransferase converts LPA into phosphatidic acid (PA or 1,2-diacyl-sn-glycerol 3-phosphate) by esterifying an acyl-group to the sn-2 position of the glycerol backbone. PA is then transferred to the inner mitochondrial membrane to continue cardiolipin synthesis. Fourth, magnesium-dependent phosphatidate cytidylyltransferase catalyzes the conversion of PA into CDP-diacylglycerol. Fifth, CDP-diacylglycerol--glycerol-3-phosphate 3-phosphatidyltransferase synthesizes phosphatidylglycerophosphate (PGP). Sixth, phosphatidylglycerophosphatase and protein-tyrosine phosphatase dephosphorylates PGP to form phosphatidylglycerol (PG). Last, cardiolipin synthase catalyzes the synthesis of cardiolipin by transferring a phosphatidyl group from a second CDP-diacylglycerol to PG. It requires a divalent metal cation cofactor.

References
PMID 16678169, PMID 21173190, PMID 22409430, PMID 16460752, PMID 24549054, PMID 7772607, PMID 14702039, PMID 17974005